I48 (AGStecher/OMM12-Resource): sporopollenin precursors biosynthesis
Organism: Bacteroides caecimuris
47 reactions and 3 genes.

reaction | equation | compartment | EC | gene rule | PMID
Butanoate:CoA ligase (AMP-forming) | ATP + CoA + Butyrate => H+ + AMP + PPi + Butyryl-CoA | cytosol | 6.2.1.2, 6.2.1.3 | QQR16101_1 or QQR16574_1 or QQR19030_1 | -
FACOAL140(ISO) | ATP + CoA + fa1 => AMP + PPi + fa1coa | cytosol | 6.2.1.2, 6.2.1.3 | QQR16101_1 or QQR16574_1 or QQR19030_1 | -
FACOAL150(anteiso) | ATP + CoA + fa4 => AMP + PPi + fa4coa | cytosol | 6.2.1.2, 6.2.1.3 | QQR16101_1 or QQR16574_1 or QQR19030_1 | -
FACOAL150(ISO) | ATP + CoA + fa3 => AMP + PPi + fa3coa | cytosol | 6.2.1.2, 6.2.1.3 | QQR16101_1 or QQR16574_1 or QQR19030_1 | -
FACOAL160(ISO) | ATP + CoA + fa6 => AMP + PPi + fa6coa | cytosol | 6.2.1.2, 6.2.1.3 | QQR16101_1 or QQR16574_1 or QQR19030_1 | -
FACOAL170(anteiso) | ATP + CoA + fa12 => AMP + PPi + fa12coa | cytosol | 6.2.1.2, 6.2.1.3 | QQR16101_1 or QQR16574_1 or QQR19030_1 | -
FACOAL170(ISO) | ATP + CoA + fa11 => AMP + PPi + fa11coa | cytosol | 6.2.1.2, 6.2.1.3 | QQR16101_1 or QQR16574_1 or QQR19030_1 | -
fatty-acid-CoA ligase (decanoate transport via vectoral Co-A coupling) | ATP [cytosol] + CoA [cytosol] + H+ [extracellular space] + Decanoate [extracellular space] => 2 H+ [cytosol] + AMP [cytosol] + PPi [cytosol] + Decanoyl-CoA [cytosol] | several | 6.2.1.2, 6.2.1.3 | QQR16101_1 or QQR16574_1 or QQR19030_1 | -
decanoyl-CoA hydrolase | H2O + Decanoyl-CoA => H+ + CoA + Decanoate | cytosol | 3.1.2.2 | - | -
fatty-acid--CoA ligase (decanoate), peroxisomal | ATP + CoA + Decanoate => H+ + AMP + PPi + Decanoyl-CoA | cytosol | 6.2.1.2, 6.2.1.3 | QQR16101_1 or QQR16574_1 or QQR19030_1 | -
fatty-acid-CoA ligase (dodecanoate transport via vectoral Co-A coupling) | ATP [cytosol] + CoA [cytosol] + H+ [extracellular space] + ddca [extracellular space] => 2 H+ [cytosol] + AMP [cytosol] + PPi [cytosol] + Lauroyl-CoA [cytosol] | several | 6.2.1.2, 6.2.1.3 | QQR16101_1 or QQR16574_1 or QQR19030_1 | -
lauroyl-CoA hydrolase | H2O + Lauroyl-CoA => H+ + CoA + ddca | cytosol | 3.1.2.2 | - | -
acyl-coenzyme A ligase | ATP + CoA + ddca => H+ + AMP + PPi + Lauroyl-CoA | cytosol | 6.2.1.2, 6.2.1.3 | QQR16101_1 or QQR16574_1 or QQR19030_1 | -
fatty-acid-CoA ligase (tetradecanoate transport via vectoral Co-A coupling) | ATP [cytosol] + CoA [cytosol] + H+ [extracellular space] + Myristic acid [extracellular space] => 2 H+ [cytosol] + AMP [cytosol] + PPi [cytosol] + Myristoyl-CoA [cytosol] | several | 6.2.1.2, 6.2.1.3 | QQR16101_1 or QQR16574_1 or QQR19030_1 | -
myristoyl-CoA hydrolase | H2O + Myristoyl-CoA => H+ + CoA + Myristic acid | cytosol | 3.1.2.2 | - | -
acyl-coenzyme A ligase | ATP + CoA + Myristic acid => H+ + AMP + PPi + Myristoyl-CoA | cytosol | 6.2.1.2, 6.2.1.3 | QQR16101_1 or QQR16574_1 or QQR19030_1 | -
fatty-acid-CoA ligase (tetradecenoate transport via vectoral Co-A coupling) | ATP [cytosol] + CoA [cytosol] + H+ [extracellular space] + tetradecenoate [extracellular space] => H+ [cytosol] + AMP [cytosol] + PPi [cytosol] + Tetradecenoyl-CoA [cytosol] | several | 6.2.1.2, 6.2.1.3 | QQR16101_1 or QQR16574_1 or QQR19030_1 | -
fatty-acid-CoA ligase (hexadecanoate transport via vectoral Co-A coupling) | ATP [cytosol] + CoA [cytosol] + H+ [extracellular space] + Palmitate [extracellular space] => 2 H+ [cytosol] + AMP [cytosol] + PPi [cytosol] + Palmitoyl-CoA [cytosol] | several | 6.2.1.2, 6.2.1.3 | QQR16101_1 or QQR16574_1 or QQR19030_1 | -
Palmitoyl-CoA hydrolase | H2O + Palmitoyl-CoA => H+ + CoA + Palmitate | cytosol | 3.1.2.2 | - | -
Palmitate:CoA ligase (AMP-forming) | ATP + CoA + Palmitate => H+ + AMP + PPi + Palmitoyl-CoA | cytosol | 6.2.1.2, 6.2.1.3 | QQR16101_1 or QQR16574_1 or QQR19030_1 | -
fatty-acid-CoA ligase (hexadecenoate transport via vectoral Co-A coupling) | ATP [cytosol] + CoA [cytosol] + H+ [extracellular space] + hexadecenoate [extracellular space] => H+ [cytosol] + AMP [cytosol] + PPi [cytosol] + Hexadecenoyl-CoA [cytosol] | several | 6.2.1.2, 6.2.1.3 | QQR16101_1 or QQR16574_1 or QQR19030_1 | -
fatty-acid-CoA ligase (octadecanoate transport via vectoral Co-A coupling) | ATP [cytosol] + CoA [cytosol] + H+ [extracellular space] + ocdca [extracellular space] => 2 H+ [cytosol] + AMP [cytosol] + PPi [cytosol] + strcoa [cytosol] | several | 6.2.1.2, 6.2.1.3 | QQR16101_1 or QQR16574_1 or QQR19030_1 | -
Stearoyl-CoA hydrolase | H2O + strcoa => H+ + CoA + ocdca | cytosol | 3.1.2.2 | - | -
acyl-coenzyme A ligase | ATP + CoA + ocdca => H+ + AMP + PPi + strcoa | cytosol | 6.2.1.2, 6.2.1.3 | QQR16101_1 or QQR16574_1 or QQR19030_1 | -
fatty-acid-CoA ligase (octadecenoate transport via vectoral Co-A coupling) | ATP [cytosol] + CoA [cytosol] + H+ [extracellular space] + octadecenoate [extracellular space] => H+ [cytosol] + AMP [cytosol] + PPi [cytosol] + Octadecenoyl-CoA [cytosol] | several | 6.2.1.2, 6.2.1.3 | QQR16101_1 or QQR16574_1 or QQR19030_1 | -
fatty-acid-CoA ligase (hexanoate transport via vectoral Co-A coupling) | ATP [cytosol] + CoA [cytosol] + H+ [extracellular space] + Hexanoate [extracellular space] => 2 H+ [cytosol] + AMP [cytosol] + PPi [cytosol] + Hexanoyl-CoA [cytosol] | several | 6.2.1.2, 6.2.1.3 | QQR16101_1 or QQR16574_1 or QQR19030_1 | -
fatty-acid-CoA ligase (octanoate transport via vectoral Co-A coupling) | ATP [cytosol] + CoA [cytosol] + H+ [extracellular space] + octanoate [extracellular space] => 2 H+ [cytosol] + AMP [cytosol] + PPi [cytosol] + Octanoyl-CoA [cytosol] | several | 6.2.1.2, 6.2.1.3 | QQR16101_1 or QQR16574_1 or QQR19030_1 | -
octanoyl-CoA ligase | ATP + CoA + octanoate => H+ + AMP + PPi + Octanoyl-CoA | cytosol | 6.2.1.2, 6.2.1.3 | QQR16101_1 or QQR16574_1 or QQR19030_1 | -
fatty-acid--CoA ligase (octadecynoate) | ATP + CoA + octadecynoate => AMP + PPi + Octadecynoyl-CoA | cytosol | 6.2.1.2, 6.2.1.3 | QQR16101_1 or QQR16574_1 or QQR19030_1 | -
fatty-acid--CoA ligase (Iso-C16:1) | ATP + CoA + Fatty acid (Iso-C16:1) <=> H+ + AMP + PPi + Iso-C16:1 CoA | cytosol | 6.2.1.2, 6.2.1.3 | QQR16101_1 or QQR16574_1 or QQR19030_1 | -
fatty-acid--CoA ligase (anteiso-C17:1) | ATP + CoA + Fatty acid (Anteiso-C17:1) <=> H+ + AMP + PPi + Anteiso-C17:1 CoA | cytosol | 6.2.1.2, 6.2.1.3 | QQR16101_1 or QQR16574_1 or QQR19030_1 | -
fatty-acid--CoA ligase (Iso-C17:1) | ATP + CoA + Fatty acid (Iso-C17:1) <=> H+ + AMP + PPi + Iso-C17:1 CoA | cytosol | 6.2.1.2, 6.2.1.3 | QQR16101_1 or QQR16574_1 or QQR19030_1 | -
fatty-acid--CoA ligase (Iso-C14:0) | ATP + CoA + fa1 => AMP + PPi + Iso-C14:0 CoA | cytosol | 6.2.1.2, 6.2.1.3 | QQR16101_1 or QQR16574_1 or QQR19030_1 | -
fatty-acid--CoA ligase (anteiso-C15:0) | ATP + CoA + fa4 => AMP + PPi + Anteiso-C15:0 CoA | cytosol | 6.2.1.2, 6.2.1.3 | QQR16101_1 or QQR16574_1 or QQR19030_1 | -
fatty-acid--CoA ligase (Iso-C15:0) | ATP + CoA + fa3 => AMP + PPi + Iso-C15:0 CoA | cytosol | 6.2.1.2, 6.2.1.3 | QQR16101_1 or QQR16574_1 or QQR19030_1 | -
fatty-acid--CoA ligase (Iso-C16:0) | ATP + CoA + fa6 => AMP + PPi + Iso-C16:0 CoA | cytosol | 6.2.1.2, 6.2.1.3 | QQR16101_1 or QQR16574_1 or QQR19030_1 | -
fatty-acid--CoA ligase (Iso-C17:0) | ATP + CoA + fa11 => AMP + PPi + Iso-C17:0 CoA | cytosol | 6.2.1.2, 6.2.1.3 | QQR16101_1 or QQR16574_1 or QQR19030_1 | -
Icosanoyl-CoA hydrolase | H2O + Icosanoyl-CoA => 2 H+ + CoA + Arachidic acid | cytosol | 3.1.2.2 | - | -
Oleoyl-CoA hydrolase | H2O + Oleoyl-CoA => H+ + CoA + Oleate | cytosol | 3.1.2.2 | - | -
acyl coa transferase (c18:1(c9)) | ATP + CoA + Oleate => H+ + AMP + PPi + cis-octadec-9-enoyl-coa | cytosol | 6.2.1.2, 6.2.1.3 | QQR16101_1 or QQR16574_1 or QQR19030_1 | -
Linoleoyl-CoA hydrolase | H2O + Linoleoyl-CoA => 2 H+ + CoA + Linoleate | cytosol | 3.1.2.2 | - | -
rxn11713 | H2O + alpha-Linolenoyl-CoA => 2 H+ + CoA + Linolenate | cytosol | 3.1.2.2 | - | -
rxn11714 | H2O + (5Z,8Z,11Z,14Z,17Z)-Icosapentaenoyl-CoA => 2 H+ + CoA + Eicosapentaenoic acid | cytosol | 3.1.2.2 | - | -
rxn11715 | H2O + (4Z,7Z,10Z,13Z,16Z,19Z)-Docosahexaenoyl-CoA => 2 H+ + CoA + Docosahexaenoic acid | cytosol | 3.1.2.2 | - | -
rxn11716 | H2O + gamma-Linolenoyl-CoA => 2 H+ + CoA + Gamolenic acid | cytosol | 3.1.2.2 | - | -
rxn11717 | H2O + 8,11,14-Icosatrienoyl-CoA => 2 H+ + CoA + 8,11,14-Icosatrienoate | cytosol | 3.1.2.2 | - | -
rxn11718 | H2O + Arachidonyl-CoA => 2 H+ + CoA + Arachidonate | cytosol | 3.1.2.2 | - | -

Genes: QQR16101_1, QQR16574_1, QQR19030_1